# Propanoate metabolism - Rhodopseudomonas palustris BisA53
KEGG pathway rpe00640
Organism: Rhodopseudomonas palustris BisA53 (Prokaryotes > Bacteria > Alphaproteobacteria > Rhodopseudomonas)
The steps and any description are KEGG's general ones. This genome's genes are matched to them by orthology.
Class: Metabolism > Carbohydrate metabolism

Propanoyl-CoA metabolism, propanoyl-CoA => succinyl-CoA (module M00741, complete in this genome):
1. Propanoyl-CoA => (S)-Methylmalonyl-CoA. ATP + Propanoyl-CoA + HCO3- <=> ADP + Orthophosphate + (S)-Methylmalonyl-CoA (R01859, EC 6.4.1.3). Catalysed by propionyl-CoA carboxylase alpha subunit: RPE_3439; propionyl-CoA carboxylase beta subunit: RPE_3541.
2. (S)-Methylmalonyl-CoA <=> (R)-Methylmalonyl-CoA. (R)-Methylmalonyl-CoA <=> (S)-Methylmalonyl-CoA (R02765, EC 5.1.99.1). Catalysed by methylmalonyl-CoA/ethylmalonyl-CoA epimerase: RPE_2539.
3. (R)-Methylmalonyl-CoA <=> Succinyl-CoA (R00833, EC 5.4.99.2). Catalysed by methylmalonyl-CoA mutase: RPE_1852, RPE_1854; methylmalonyl-CoA mutase, N-terminal domain: RPE_3224; methylmalonyl-CoA mutase, C-terminal domain: RPE_3223.

Further reactions:
  Propenoyl-CoA <=> 3-Hydroxypropionyl-CoA. 3-Hydroxypropionyl-CoA <=> Propenoyl-CoA + H2O (R03045, EC 4.2.1.17). Catalysed by enoyl-CoA hydratase: RPE_1836; 3-hydroxyacyl-CoA dehydrogenase / enoyl-CoA hydratase / 3-hydroxybutyryl-CoA epimerase: RPE_0674.
  3-Oxopropanoate => Acetyl-CoA. 3-Oxopropanoate + CoA + NAD+ <=> Acetyl-CoA + CO2 + NADH + H+ (R00705, EC 1.2.1.18, 1.2.1.27). Catalysed by malonate-semialdehyde dehydrogenase (acetylating) / methylmalonate-semialdehyde dehydrogenase: RPE_2382.
  3-Oxopropanoate => Acetyl-CoA. 3-Oxopropanoate + CoA + NADP+ <=> Acetyl-CoA + CO2 + NADPH + H+ (R00706, EC 1.2.1.18). Catalysed by malonate-semialdehyde dehydrogenase (acetylating) / methylmalonate-semialdehyde dehydrogenase: RPE_2382.
  (Z)-But-2-ene-1,2,3-tricarboxylate <=> (2S,3R)-3-Hydroxybutane-1,2,3-tricarboxylate. (2S,3R)-3-Hydroxybutane-1,2,3-tricarboxylate <=> (Z)-But-2-ene-1,2,3-tricarboxylate + H2O (R04425, EC 4.2.1.99). Catalysed by aconitate hydratase A / 2-methylisocitrate dehydratase: RPE_0310.
  (2S,3R)-3-Hydroxybutane-1,2,3-tricarboxylate <=> Succinate. (2S,3R)-3-Hydroxybutane-1,2,3-tricarboxylate <=> Pyruvate + Succinate (R00409, EC 4.1.3.30). Catalysed by isocitrate/methylisocitrate lyase: RPE_1395; methylisocitrate lyase: RPE_3171.
  Propanoyl-CoA <=> Propionyladenylate. Propionyladenylate + CoA <=> AMP + Propanoyl-CoA (R00926, EC 6.2.1.1, 6.2.1.17). Catalysed by acetyl-CoA synthetase: RPE_2388, RPE_4586; propionyl-CoA synthetase: RPE_4455.
  Propionyladenylate <=> Propanoate. ATP + Propanoate <=> Diphosphate + Propionyladenylate (R01354, EC 6.2.1.1, 6.2.1.17). Catalysed by acetyl-CoA synthetase: RPE_2388, RPE_4586; propionyl-CoA synthetase: RPE_4455.
  Propanoyl phosphate <=> Propanoyl-CoA. Propanoyl-CoA + Orthophosphate <=> Propanoyl phosphate + CoA (R00921, EC 2.3.1.8). Catalysed by phosphate acetyltransferase: RPE_3863.
  2-Oxobutanoate <=> Propanoyl-CoA. 2-Oxobutanoate + CoA <=> Propanoyl-CoA + Formate (R06987, EC 2.3.1.54). Catalysed by formate C-acetyltransferase: RPE_3101.
  Enzyme N6-(dihydrolipoyl)lysine => Enzyme N6-(lipoyl)lysine. Enzyme N6-(dihydrolipoyl)lysine + NAD+ <=> Enzyme N6-(lipoyl)lysine + NADH + H+ (R07618, EC 1.8.1.4). Catalysed by dihydrolipoyl dehydrogenase: RPE_0290, RPE_2618.
  Propanoate <=> Propanoyl phosphate. ATP + Propanoate <=> ADP + Propanoyl phosphate (R01353, EC 2.7.2.1). Catalysed by acetate kinase: RPE_3162.
  Propenoyl-CoA => Propanoyl-CoA. Propanoyl-CoA + NADP+ <=> Propenoyl-CoA + NADPH + H+ (R00919, EC 1.3.1.-). Catalysed by acrylyl-CoA reductase (NADPH): RPE_4399.
  3-Oxopropanoate <=> beta-Alanine. L-Alanine + 3-Oxopropanoate <=> Pyruvate + beta-Alanine (R00907, EC 2.6.1.18). Catalysed by beta-alanine--pyruvate transaminase: RPE_0915.
  Acetyl-CoA => Malonyl-CoA. ATP + Acetyl-CoA + HCO3- <=> ADP + Orthophosphate + Malonyl-CoA (R00742, EC 6.4.1.2). Catalysed by acetyl-CoA carboxylase, biotin carboxylase subunit: RPE_2988; acetyl-CoA carboxylase carboxyl transferase subunit alpha: RPE_0140; acetyl-CoA carboxylase carboxyl transferase subunit beta: RPE_0456; acetyl-CoA carboxylase biotin carboxyl carrier protein: RPE_2987.
  (S)-Methylmalonate semialdehyde => Propanoyl-CoA. (S)-Methylmalonate semialdehyde + CoA + NAD+ <=> Propanoyl-CoA + CO2 + NADH + H+ (R00935, EC 1.2.1.27). Catalysed by malonate-semialdehyde dehydrogenase (acetylating) / methylmalonate-semialdehyde dehydrogenase: RPE_2382.
  Succinate <=> Succinyl-CoA. ATP + Succinate + CoA <=> ADP + Orthophosphate + Succinyl-CoA (R00405, EC 6.2.1.5). Catalysed by succinyl-CoA synthetase alpha subunit: RPE_0298, RPE_3202; succinyl-CoA synthetase beta subunit: RPE_0299, RPE_3203.

Other genes on the map:
  RPE_0069: acetyl-coenzyme

Modules complete in this genome:
  Propanoyl-CoA metabolism, propanoyl-CoA => succinyl-CoA (M00741)
